Reactions with no subsystem in Komagataella phaffii GS115 (part 56 of 115)
Subsystem of modelPP_PH20 (edkerk/pcSecYeastSpecies), a genome-scale metabolic model of Komagataella phaffii GS115. It holds 18090 reactions and 849 genes.

11319. PAS_chr1-4_0426_Post_translation_PSTA_sec_SEC61SEC63C_complex
   PAS_chr1-4_0426_translocate_2 -> PAS_chr1-4_0426_translocate_3  (cytoplasm)

11320. PAS_chr1-4_0429 folding into c
   PAS_chr1-4_0429_peptide -> PAS_chr1-4_0429_folding  (cytoplasm)

11321. PAS_chr1-4_0429 Misfolding
   PAS_chr1-4_0429_folding -> PAS_chr1-4_0429_misfolding  (cytoplasm)

11322. PAS_chr1-4_0429 Misfolding
   PAS_chr1-4_0429_misfolding -> PAS_chr1-4_0429_subunit  (cytoplasm)

11323. r_PAS_chr1-4_0429_subunit_degradation
   366 H2O + 366 ATP + PAS_chr1-4_0429_subunit -> 366 H+ + 366 Phosphate + 11 L-Glutamine + 24 L-Glutamate + 366 ADP + 8 L-Methionine + 18 L-Serine + 15 L-Alanine + 20 L-Aspartate + 11 Glycine + 18 L-Asparagine + 7 L-Arginine + 6 L-Tryptophan + 13 L-Phenylalanine + 25 L-Lysine + 7 L-Tyrosine + 18 L-Threonine + 6 L-Cysteine + 29 L-Leucine + 8 L-Histidine + 12 L-Valine + 11 L-Proline + 16 L-Isoleucine  (cytoplasm)

11324. PAS_chr1-4_0441_Post_translation_PSTA_sec_RAC_complex
   PAS_chr1-4_0441_peptide -> PAS_chr1-4_0441_translocate_1  (cytoplasm)

11325. PAS_chr1-4_0441_Post_translation_PSTA_sec_Ssa1_Ydj1_Snl1_complex
   H2O + ATP + PAS_chr1-4_0441_translocate_1 -> H+ + Phosphate + ADP + PAS_chr1-4_0441_translocate_2  (cytoplasm)

11326. PAS_chr1-4_0441_Post_translation_PSTA_sec_SEC61SEC63C_complex
   PAS_chr1-4_0441_translocate_2 -> PAS_chr1-4_0441_translocate_3  (cytoplasm)

11327. PAS_chr1-4_0447 folding into c
   PAS_chr1-4_0447_peptide -> PAS_chr1-4_0447_folding  (cytoplasm)

11328. PAS_chr1-4_0447 Misfolding
   PAS_chr1-4_0447_folding -> PAS_chr1-4_0447_misfolding  (cytoplasm)

11329. PAS_chr1-4_0447 Misfolding
   PAS_chr1-4_0447_misfolding -> PAS_chr1-4_0447_subunit  (cytoplasm)

11330. r_PAS_chr1-4_0447_subunit_degradation
   616 H2O + 616 ATP + PAS_chr1-4_0447_subunit -> 616 H+ + 616 Phosphate + 19 L-Glutamine + 28 L-Glutamate + 616 ADP + 10 L-Methionine + 55 L-Serine + 25 L-Alanine + 18 L-Aspartate + 31 Glycine + 23 L-Asparagine + 20 L-Arginine + 5 L-Tryptophan + 20 L-Phenylalanine + 22 L-Lysine + 14 L-Tyrosine + 25 L-Threonine + 11 L-Cysteine + 48 L-Leucine + 10 L-Histidine + 37 L-Valine + 19 L-Proline + 35 L-Isoleucine  (cytoplasm)

11331. PAS_chr1-4_0448_Post_translation_PSTA_sec_RAC_complex
   PAS_chr1-4_0448_peptide -> PAS_chr1-4_0448_translocate_1  (cytoplasm)

11332. PAS_chr1-4_0448_Post_translation_PSTA_sec_Ssa1_Ydj1_Snl1_complex
   H2O + ATP + PAS_chr1-4_0448_translocate_1 -> H+ + Phosphate + ADP + PAS_chr1-4_0448_translocate_2  (cytoplasm)

11333. PAS_chr1-4_0448_Post_translation_PSTA_sec_SEC61SEC63C_complex
   PAS_chr1-4_0448_translocate_2 -> PAS_chr1-4_0448_translocate_3  (cytoplasm)

11334. PAS_chr1-4_0450 folding into c
   PAS_chr1-4_0450_peptide -> PAS_chr1-4_0450_folding  (cytoplasm)

11335. PAS_chr1-4_0450 Misfolding
   PAS_chr1-4_0450_folding -> PAS_chr1-4_0450_misfolding  (cytoplasm)

11336. PAS_chr1-4_0450 Misfolding
   PAS_chr1-4_0450_misfolding -> PAS_chr1-4_0450_subunit  (cytoplasm)

11337. r_PAS_chr1-4_0450_subunit_degradation
   395 H2O + 395 ATP + PAS_chr1-4_0450_subunit -> 395 H+ + 395 Phosphate + 9 L-Glutamine + 27 L-Glutamate + 395 ADP + 4 L-Methionine + 19 L-Serine + 26 L-Alanine + 19 L-Aspartate + 17 Glycine + 16 L-Asparagine + 7 L-Arginine + 5 L-Tryptophan + 11 L-Phenylalanine + 31 L-Lysine + 11 L-Tyrosine + 14 L-Threonine + L-Cysteine + 28 L-Leucine + 4 L-Histidine + 22 L-Valine + 9 L-Proline + 25 L-Isoleucine  (cytoplasm)

11338. PAS_chr1-4_0463 folding into c
   PAS_chr1-4_0463_peptide -> PAS_chr1-4_0463_folding  (cytoplasm)

11339. PAS_chr1-4_0463 Misfolding
   PAS_chr1-4_0463_folding -> PAS_chr1-4_0463_misfolding  (cytoplasm)

11340. PAS_chr1-4_0463 Misfolding
   PAS_chr1-4_0463_misfolding -> PAS_chr1-4_0463_subunit  (cytoplasm)

11341. r_PAS_chr1-4_0463_subunit_degradation
   598 H2O + 598 ATP + PAS_chr1-4_0463_subunit -> 598 H+ + 598 Phosphate + 24 L-Glutamine + 50 L-Glutamate + 598 ADP + 6 L-Methionine + 24 L-Serine + 28 L-Alanine + 24 L-Aspartate + 27 Glycine + 23 L-Asparagine + 21 L-Arginine + 6 L-Tryptophan + 20 L-Phenylalanine + 45 L-Lysine + 18 L-Tyrosine + 14 L-Threonine + 9 L-Cysteine + 39 L-Leucine + 8 L-Histidine + 30 L-Valine + 19 L-Proline + 26 L-Isoleucine  (cytoplasm)

11342. PAS_chr1-4_0470_Post_translation_PSTA_sec_RAC_complex
   PAS_chr1-4_0470_peptide -> PAS_chr1-4_0470_translocate_1  (cytoplasm)

11343. PAS_chr1-4_0470_Post_translation_PSTA_sec_Ssa1_Ydj1_Snl1_complex
   H2O + ATP + PAS_chr1-4_0470_translocate_1 -> H+ + Phosphate + ADP + PAS_chr1-4_0470_translocate_2  (cytoplasm)

11344. PAS_chr1-4_0470_Post_translation_PSTA_sec_SEC61SEC63C_complex
   PAS_chr1-4_0470_translocate_2 -> PAS_chr1-4_0470_translocate_3  (cytoplasm)

11345. PAS_chr1-4_0475_Post_translation_PSTA_sec_RAC_complex
   PAS_chr1-4_0475_peptide -> PAS_chr1-4_0475_translocate_1  (cytoplasm)

11346. PAS_chr1-4_0475_Post_translation_PSTA_sec_Ssa1_Ydj1_Snl1_complex
   H2O + ATP + PAS_chr1-4_0475_translocate_1 -> H+ + Phosphate + ADP + PAS_chr1-4_0475_translocate_2  (cytoplasm)

11347. PAS_chr1-4_0475_Post_translation_PSTA_sec_SEC61SEC63C_complex
   PAS_chr1-4_0475_translocate_2 -> PAS_chr1-4_0475_translocate_3  (cytoplasm)

11348. PAS_chr1-4_0479_Post_translation_PSTA_sec_RAC_complex
   PAS_chr1-4_0479_peptide -> PAS_chr1-4_0479_translocate_1  (cytoplasm)

11349. PAS_chr1-4_0479_Post_translation_PSTA_sec_Ssa1_Ydj1_Snl1_complex
   H2O + ATP + PAS_chr1-4_0479_translocate_1 -> H+ + Phosphate + ADP + PAS_chr1-4_0479_translocate_2  (cytoplasm)

11350. PAS_chr1-4_0479_Post_translation_PSTA_sec_SEC61SEC63C_complex
   PAS_chr1-4_0479_translocate_2 -> PAS_chr1-4_0479_translocate_3  (cytoplasm)

11351. PAS_chr1-4_0489 folding into c
   PAS_chr1-4_0489_peptide -> PAS_chr1-4_0489_folding  (cytoplasm)

11352. PAS_chr1-4_0489 Misfolding
   PAS_chr1-4_0489_folding -> PAS_chr1-4_0489_misfolding  (cytoplasm)

11353. PAS_chr1-4_0489 Misfolding
   PAS_chr1-4_0489_misfolding -> PAS_chr1-4_0489_subunit  (cytoplasm)

11354. r_PAS_chr1-4_0489_subunit_degradation
   512 H2O + 512 ATP + PAS_chr1-4_0489_subunit -> 512 H+ + 512 Phosphate + 13 L-Glutamine + 25 L-Glutamate + 512 ADP + 5 L-Methionine + 38 L-Serine + 37 L-Alanine + 18 L-Aspartate + 31 Glycine + 17 L-Asparagine + 14 L-Arginine + 2 L-Tryptophan + 16 L-Phenylalanine + 20 L-Lysine + 14 L-Tyrosine + 25 L-Threonine + L-Cysteine + 37 L-Leucine + 14 L-Histidine + 29 L-Valine + 15 L-Proline + 24 L-Isoleucine  (cytoplasm)

11355. PAS_chr1-4_0496 folding into c
   PAS_chr1-4_0496_peptide -> PAS_chr1-4_0496_folding  (cytoplasm)

11356. PAS_chr1-4_0496 Misfolding
   PAS_chr1-4_0496_folding -> PAS_chr1-4_0496_misfolding  (cytoplasm)

11357. PAS_chr1-4_0496 Misfolding
   PAS_chr1-4_0496_misfolding -> PAS_chr1-4_0496_subunit  (cytoplasm)

11358. r_PAS_chr1-4_0496_subunit_degradation
   642 H2O + 642 ATP + PAS_chr1-4_0496_subunit -> 642 H+ + 642 Phosphate + 26 L-Glutamine + 42 L-Glutamate + 642 ADP + 6 L-Methionine + 41 L-Serine + 26 L-Alanine + 23 L-Aspartate + 31 Glycine + 32 L-Asparagine + 20 L-Arginine + 6 L-Tryptophan + 25 L-Phenylalanine + 33 L-Lysine + 17 L-Tyrosine + 22 L-Threonine + 4 L-Cysteine + 55 L-Leucine + 6 L-Histidine + 33 L-Valine + 21 L-Proline + 26 L-Isoleucine  (cytoplasm)

11359. PAS_chr1-4_0519 folding into c
   PAS_chr1-4_0519_peptide -> PAS_chr1-4_0519_folding  (cytoplasm)

11360. PAS_chr1-4_0519 Misfolding
   PAS_chr1-4_0519_folding -> PAS_chr1-4_0519_misfolding  (cytoplasm)

11361. PAS_chr1-4_0519 Misfolding
   PAS_chr1-4_0519_misfolding -> PAS_chr1-4_0519_subunit  (cytoplasm)

11362. r_PAS_chr1-4_0519_subunit_degradation
   661 H2O + 661 ATP + PAS_chr1-4_0519_subunit -> 661 H+ + 661 Phosphate + 25 L-Glutamine + 65 L-Glutamate + 661 ADP + 9 L-Methionine + 44 L-Serine + 35 L-Alanine + 39 L-Aspartate + 10 Glycine + 39 L-Asparagine + 26 L-Arginine + 5 L-Tryptophan + 18 L-Phenylalanine + 46 L-Lysine + 19 L-Tyrosine + 23 L-Threonine + 5 L-Cysteine + 37 L-Leucine + 12 L-Histidine + 15 L-Valine + 21 L-Proline + 17 L-Isoleucine  (cytoplasm)

11363. PAS_chr1-4_0524 folding into c
   PAS_chr1-4_0524_peptide -> PAS_chr1-4_0524_folding  (cytoplasm)

11364. PAS_chr1-4_0524 Misfolding
   PAS_chr1-4_0524_folding -> PAS_chr1-4_0524_misfolding  (cytoplasm)

11365. PAS_chr1-4_0524 Misfolding
   PAS_chr1-4_0524_misfolding -> PAS_chr1-4_0524_subunit  (cytoplasm)

11366. r_PAS_chr1-4_0524_subunit_degradation
   618 H2O + 618 ATP + PAS_chr1-4_0524_subunit -> 618 H+ + 618 Phosphate + 18 L-Glutamine + 33 L-Glutamate + 618 ADP + 7 L-Methionine + 36 L-Serine + 26 L-Alanine + 28 L-Aspartate + 31 Glycine + 25 L-Asparagine + 12 L-Arginine + 6 L-Tryptophan + 23 L-Phenylalanine + 32 L-Lysine + 16 L-Tyrosine + 35 L-Threonine + 9 L-Cysteine + 47 L-Leucine + 17 L-Histidine + 29 L-Valine + 16 L-Proline + 31 L-Isoleucine  (cytoplasm)

11367. PAS_chr1-4_0534 folding into c
   PAS_chr1-4_0534_peptide -> PAS_chr1-4_0534_folding  (cytoplasm)

11368. PAS_chr1-4_0534 Misfolding
   PAS_chr1-4_0534_folding -> PAS_chr1-4_0534_misfolding  (cytoplasm)

11369. PAS_chr1-4_0534 Misfolding
   PAS_chr1-4_0534_misfolding -> PAS_chr1-4_0534_subunit  (cytoplasm)

11370. r_PAS_chr1-4_0534_subunit_degradation
   1144 H2O + 1144 ATP + PAS_chr1-4_0534_subunit -> 1144 H+ + 1144 Phosphate + 24 L-Glutamine + 57 L-Glutamate + 1144 ADP + 26 L-Methionine + 59 L-Serine + 48 L-Alanine + 61 L-Aspartate + 58 Glycine + 38 L-Asparagine + 32 L-Arginine + 20 L-Tryptophan + 34 L-Phenylalanine + 76 L-Lysine + 26 L-Tyrosine + 49 L-Threonine + 11 L-Cysteine + 76 L-Leucine + 19 L-Histidine + 63 L-Valine + 49 L-Proline + 55 L-Isoleucine  (cytoplasm)

11371. PAS_chr1-4_0545 folding into c
   PAS_chr1-4_0545_peptide -> PAS_chr1-4_0545_folding  (cytoplasm)

11372. PAS_chr1-4_0545 Misfolding
   PAS_chr1-4_0545_folding -> PAS_chr1-4_0545_misfolding  (cytoplasm)

11373. PAS_chr1-4_0545 Misfolding
   PAS_chr1-4_0545_misfolding -> PAS_chr1-4_0545_subunit  (cytoplasm)

11374. r_PAS_chr1-4_0545_subunit_degradation
   534 H2O + 534 ATP + PAS_chr1-4_0545_subunit -> 534 H+ + 534 Phosphate + 18 L-Glutamine + 14 L-Glutamate + 534 ADP + 5 L-Methionine + 31 L-Serine + 31 L-Alanine + 33 L-Aspartate + 24 Glycine + 26 L-Asparagine + 19 L-Arginine + 3 L-Tryptophan + 15 L-Phenylalanine + 23 L-Lysine + 16 L-Tyrosine + 27 L-Threonine + 6 L-Cysteine + 35 L-Leucine + 4 L-Histidine + 29 L-Valine + 16 L-Proline + 37 L-Isoleucine  (cytoplasm)

11375. PAS_chr1-4_0551 folding into c
   PAS_chr1-4_0551_peptide -> PAS_chr1-4_0551_folding  (cytoplasm)

11376. PAS_chr1-4_0551 Misfolding
   PAS_chr1-4_0551_folding -> PAS_chr1-4_0551_misfolding  (cytoplasm)

11377. PAS_chr1-4_0551 Misfolding
   PAS_chr1-4_0551_misfolding -> PAS_chr1-4_0551_subunit  (cytoplasm)

11378. r_PAS_chr1-4_0551_subunit_degradation
   1752 H2O + 1752 ATP + PAS_chr1-4_0551_subunit -> 1752 H+ + 1752 Phosphate + 53 L-Glutamine + 86 L-Glutamate + 1752 ADP + 29 L-Methionine + 126 L-Serine + 98 L-Alanine + 85 L-Aspartate + 111 Glycine + 67 L-Asparagine + 61 L-Arginine + 16 L-Tryptophan + 55 L-Phenylalanine + 62 L-Lysine + 33 L-Tyrosine + 62 L-Threonine + 15 L-Cysteine + 132 L-Leucine + 21 L-Histidine + 92 L-Valine + 63 L-Proline + 82 L-Isoleucine  (cytoplasm)

11379. PAS_chr1-4_0561 folding into c
   PAS_chr1-4_0561_peptide -> PAS_chr1-4_0561_folding  (cytoplasm)

11380. PAS_chr1-4_0561 Misfolding
   PAS_chr1-4_0561_folding -> PAS_chr1-4_0561_misfolding  (cytoplasm)

11381. PAS_chr1-4_0561 Misfolding
   PAS_chr1-4_0561_misfolding -> PAS_chr1-4_0561_subunit  (cytoplasm)

11382. r_PAS_chr1-4_0561_subunit_degradation
   644 H2O + 644 ATP + PAS_chr1-4_0561_subunit -> 644 H+ + 644 Phosphate + 22 L-Glutamine + 39 L-Glutamate + 644 ADP + 10 L-Methionine + 24 L-Serine + 36 L-Alanine + 28 L-Aspartate + 38 Glycine + 18 L-Asparagine + 20 L-Arginine + 3 L-Tryptophan + 21 L-Phenylalanine + 36 L-Lysine + 19 L-Tyrosine + 26 L-Threonine + 6 L-Cysteine + 53 L-Leucine + 9 L-Histidine + 28 L-Valine + 27 L-Proline + 34 L-Isoleucine  (cytoplasm)

11383. PAS_chr1-4_0566 folding into c
   PAS_chr1-4_0566_peptide -> PAS_chr1-4_0566_folding  (cytoplasm)

11384. PAS_chr1-4_0566 Misfolding
   PAS_chr1-4_0566_folding -> PAS_chr1-4_0566_misfolding  (cytoplasm)

11385. PAS_chr1-4_0566 Misfolding
   PAS_chr1-4_0566_misfolding -> PAS_chr1-4_0566_subunit  (cytoplasm)

11386. r_PAS_chr1-4_0566_subunit_degradation
   495 H2O + 495 ATP + PAS_chr1-4_0566_subunit -> 495 H+ + 495 Phosphate + 14 L-Glutamine + 21 L-Glutamate + 495 ADP + 10 L-Methionine + 33 L-Serine + 15 L-Alanine + 17 L-Aspartate + 21 Glycine + 24 L-Asparagine + 8 L-Arginine + 3 L-Tryptophan + 22 L-Phenylalanine + 22 L-Lysine + 17 L-Tyrosine + 20 L-Threonine + 7 L-Cysteine + 42 L-Leucine + 18 L-Histidine + 21 L-Valine + 18 L-Proline + 29 L-Isoleucine  (cytoplasm)

11387. PAS_chr1-4_0579 folding into c
   PAS_chr1-4_0579_peptide -> PAS_chr1-4_0579_folding  (cytoplasm)

11388. PAS_chr1-4_0579 Misfolding
   PAS_chr1-4_0579_folding -> PAS_chr1-4_0579_misfolding  (cytoplasm)

11389. PAS_chr1-4_0579 Misfolding
   PAS_chr1-4_0579_misfolding -> PAS_chr1-4_0579_subunit  (cytoplasm)

11390. r_PAS_chr1-4_0579_subunit_degradation
   570 H2O + 570 ATP + PAS_chr1-4_0579_subunit -> 570 H+ + 570 Phosphate + 11 L-Glutamine + 27 L-Glutamate + 570 ADP + 8 L-Methionine + 30 L-Serine + 20 L-Alanine + 33 L-Aspartate + 38 Glycine + 18 L-Asparagine + 25 L-Arginine + 6 L-Tryptophan + 18 L-Phenylalanine + 20 L-Lysine + 19 L-Tyrosine + 33 L-Threonine + 5 L-Cysteine + 46 L-Leucine + 10 L-Histidine + 29 L-Valine + 20 L-Proline + 24 L-Isoleucine  (cytoplasm)

11391. PAS_chr1-4_0598 folding into c
   PAS_chr1-4_0598_peptide -> PAS_chr1-4_0598_folding  (cytoplasm)

11392. PAS_chr1-4_0598 Misfolding
   PAS_chr1-4_0598_folding -> PAS_chr1-4_0598_misfolding  (cytoplasm)

11393. PAS_chr1-4_0598 Misfolding
   PAS_chr1-4_0598_misfolding -> PAS_chr1-4_0598_subunit  (cytoplasm)

11394. r_PAS_chr1-4_0598_subunit_degradation
   936 H2O + 936 ATP + PAS_chr1-4_0598_subunit -> 936 H+ + 936 Phosphate + 18 L-Glutamine + 49 L-Glutamate + 936 ADP + 15 L-Methionine + 35 L-Serine + 43 L-Alanine + 60 L-Aspartate + 41 Glycine + 38 L-Asparagine + 32 L-Arginine + 12 L-Tryptophan + 36 L-Phenylalanine + 72 L-Lysine + 24 L-Tyrosine + 40 L-Threonine + 4 L-Cysteine + 55 L-Leucine + 14 L-Histidine + 53 L-Valine + 25 L-Proline + 55 L-Isoleucine  (cytoplasm)

11395. PAS_chr1-4_0601_Post_translation_PSTA_sec_RAC_complex
   PAS_chr1-4_0601_peptide -> PAS_chr1-4_0601_translocate_1  (cytoplasm)

11396. PAS_chr1-4_0601_Post_translation_PSTA_sec_Ssa1_Ydj1_Snl1_complex
   H2O + ATP + PAS_chr1-4_0601_translocate_1 -> H+ + Phosphate + ADP + PAS_chr1-4_0601_translocate_2  (cytoplasm)

11397. PAS_chr1-4_0601_Post_translation_PSTA_sec_SEC61SEC63C_complex
   PAS_chr1-4_0601_translocate_2 -> PAS_chr1-4_0601_translocate_3  (cytoplasm)

11398. PAS_chr1-4_0604 folding into c
   PAS_chr1-4_0604_peptide -> PAS_chr1-4_0604_folding  (cytoplasm)

11399. PAS_chr1-4_0604 Misfolding
   PAS_chr1-4_0604_folding -> PAS_chr1-4_0604_misfolding  (cytoplasm)

11400. PAS_chr1-4_0604 Misfolding
   PAS_chr1-4_0604_misfolding -> PAS_chr1-4_0604_subunit  (cytoplasm)

11401. r_PAS_chr1-4_0604_subunit_degradation
   453 H2O + 453 ATP + PAS_chr1-4_0604_subunit -> 453 H+ + 453 Phosphate + 14 L-Glutamine + 14 L-Glutamate + 453 ADP + 4 L-Methionine + 16 L-Serine + 36 L-Alanine + 22 L-Aspartate + 28 Glycine + 15 L-Asparagine + 11 L-Arginine + 5 L-Tryptophan + 17 L-Phenylalanine + 25 L-Lysine + 11 L-Tyrosine + 24 L-Threonine + L-Cysteine + 30 L-Leucine + 8 L-Histidine + 36 L-Valine + 16 L-Proline + 17 L-Isoleucine  (cytoplasm)

11402. PAS_chr1-4_0608 folding into c
   PAS_chr1-4_0608_peptide -> PAS_chr1-4_0608_folding  (cytoplasm)

11403. PAS_chr1-4_0608 Misfolding
   PAS_chr1-4_0608_folding -> PAS_chr1-4_0608_misfolding  (cytoplasm)

11404. PAS_chr1-4_0608 Misfolding
   PAS_chr1-4_0608_misfolding -> PAS_chr1-4_0608_subunit  (cytoplasm)

11405. r_PAS_chr1-4_0608_subunit_degradation
   626 H2O + 626 ATP + PAS_chr1-4_0608_subunit -> 626 H+ + 626 Phosphate + 16 L-Glutamine + 38 L-Glutamate + 626 ADP + 10 L-Methionine + 35 L-Serine + 35 L-Alanine + 27 L-Aspartate + 32 Glycine + 13 L-Asparagine + 16 L-Arginine + 6 L-Tryptophan + 34 L-Phenylalanine + 37 L-Lysine + 16 L-Tyrosine + 22 L-Threonine + 2 L-Cysteine + 49 L-Leucine + 8 L-Histidine + 24 L-Valine + 36 L-Proline + 27 L-Isoleucine  (cytoplasm)

11406. PAS_chr1-4_0617_Post_translation_PSTA_sec_RAC_complex
   PAS_chr1-4_0617_peptide -> PAS_chr1-4_0617_translocate_1  (cytoplasm)

11407. PAS_chr1-4_0617_Post_translation_PSTA_sec_Ssa1_Ydj1_Snl1_complex
   H2O + ATP + PAS_chr1-4_0617_translocate_1 -> H+ + Phosphate + ADP + PAS_chr1-4_0617_translocate_2  (cytoplasm)

11408. PAS_chr1-4_0617_Post_translation_PSTA_sec_SEC61SEC63C_complex
   PAS_chr1-4_0617_translocate_2 -> PAS_chr1-4_0617_translocate_3  (cytoplasm)

11409. PAS_chr1-4_0619_Post_translation_PSTA_sec_RAC_complex
   PAS_chr1-4_0619_peptide -> PAS_chr1-4_0619_translocate_1  (cytoplasm)

11410. PAS_chr1-4_0619_Post_translation_PSTA_sec_Ssa1_Ydj1_Snl1_complex
   H2O + ATP + PAS_chr1-4_0619_translocate_1 -> H+ + Phosphate + ADP + PAS_chr1-4_0619_translocate_2  (cytoplasm)

11411. PAS_chr1-4_0619_Post_translation_PSTA_sec_SEC61SEC63C_complex
   PAS_chr1-4_0619_translocate_2 -> PAS_chr1-4_0619_translocate_3  (cytoplasm)

11412. PAS_chr1-4_0644 folding into c
   PAS_chr1-4_0644_peptide -> PAS_chr1-4_0644_folding  (cytoplasm)

11413. PAS_chr1-4_0644 Misfolding
   PAS_chr1-4_0644_folding -> PAS_chr1-4_0644_misfolding  (cytoplasm)

11414. PAS_chr1-4_0644 Misfolding
   PAS_chr1-4_0644_misfolding -> PAS_chr1-4_0644_subunit  (cytoplasm)

11415. r_PAS_chr1-4_0644_subunit_degradation
   891 H2O + 891 ATP + PAS_chr1-4_0644_subunit -> 891 H+ + 891 Phosphate + 36 L-Glutamine + 41 L-Glutamate + 891 ADP + 11 L-Methionine + 52 L-Serine + 36 L-Alanine + 42 L-Aspartate + 35 Glycine + 44 L-Asparagine + 25 L-Arginine + 25 L-Phenylalanine + 58 L-Lysine + 17 L-Tyrosine + 40 L-Threonine + 5 L-Cysteine + 69 L-Leucine + 12 L-Histidine + 40 L-Valine + 34 L-Proline + 65 L-Isoleucine  (cytoplasm)

11416. sec_Vps1p_Chc1p_Clc1p_complex_formation
   PAS_chr1-4_0644_folding + PAS_chr1-4_0158_folding + PAS_chr1-4_0546_folding -> sec_Vps1p_Chc1p_Clc1p_complex  (cytoplasm)

11417. PAS_chr1-4_0659 folding into c
   PAS_chr1-4_0659_peptide -> PAS_chr1-4_0659_folding  (cytoplasm)

11418. PAS_chr1-4_0659 Misfolding
   PAS_chr1-4_0659_folding -> PAS_chr1-4_0659_misfolding  (cytoplasm)

11419. PAS_chr1-4_0659 Misfolding
   PAS_chr1-4_0659_misfolding -> PAS_chr1-4_0659_subunit  (cytoplasm)

11420. r_PAS_chr1-4_0659_subunit_degradation
   221 H2O + 221 ATP + PAS_chr1-4_0659_subunit -> 221 H+ + 221 Phosphate + L-Glutamine + 8 L-Glutamate + 221 ADP + 2 L-Methionine + 10 L-Serine + 20 L-Alanine + 11 L-Aspartate + 14 Glycine + 4 L-Asparagine + 3 L-Arginine + 2 L-Tryptophan + 8 L-Phenylalanine + 12 L-Lysine + 5 L-Tyrosine + 12 L-Threonine + 2 L-Cysteine + 11 L-Leucine + L-Histidine + 22 L-Valine + 12 L-Proline + 11 L-Isoleucine  (cytoplasm)

11421. PAS_chr1-4_0669 folding into c
   PAS_chr1-4_0669_peptide -> PAS_chr1-4_0669_folding  (cytoplasm)

11422. PAS_chr1-4_0669 Misfolding
   PAS_chr1-4_0669_folding -> PAS_chr1-4_0669_misfolding  (cytoplasm)

11423. PAS_chr1-4_0669 Misfolding
   PAS_chr1-4_0669_misfolding -> PAS_chr1-4_0669_subunit  (cytoplasm)

11424. r_PAS_chr1-4_0669_subunit_degradation
   245 H2O + 245 ATP + PAS_chr1-4_0669_subunit -> 245 H+ + 245 Phosphate + 5 L-Glutamine + 11 L-Glutamate + 245 ADP + 5 L-Methionine + 16 L-Serine + 5 L-Alanine + 15 L-Aspartate + 10 Glycine + 6 L-Asparagine + 8 L-Arginine + L-Tryptophan + 6 L-Phenylalanine + 16 L-Lysine + 8 L-Tyrosine + 12 L-Threonine + 4 L-Cysteine + 17 L-Leucine + 7 L-Histidine + 8 L-Valine + 10 L-Proline + 20 L-Isoleucine  (cytoplasm)

11425. PAS_chr1-4_0673_Post_translation_PSTA_sec_RAC_complex
   PAS_chr1-4_0673_peptide -> PAS_chr1-4_0673_translocate_1  (cytoplasm)

11426. PAS_chr1-4_0673_Post_translation_PSTA_sec_Ssa1_Ydj1_Snl1_complex
   H2O + ATP + PAS_chr1-4_0673_translocate_1 -> H+ + Phosphate + ADP + PAS_chr1-4_0673_translocate_2  (cytoplasm)

11427. PAS_chr1-4_0673_Post_translation_PSTA_sec_SEC61SEC63C_complex
   PAS_chr1-4_0673_translocate_2 -> PAS_chr1-4_0673_translocate_3  (cytoplasm)

11428. PAS_chr1-4_0685_Post_translation_PSTA_sec_RAC_complex
   PAS_chr1-4_0685_peptide -> PAS_chr1-4_0685_translocate_1  (cytoplasm)

11429. PAS_chr1-4_0685_Post_translation_PSTA_sec_Ssa1_Ydj1_Snl1_complex
   H2O + ATP + PAS_chr1-4_0685_translocate_1 -> H+ + Phosphate + ADP + PAS_chr1-4_0685_translocate_2  (cytoplasm)

11430. PAS_chr1-4_0685_Post_translation_PSTA_sec_SEC61SEC63C_complex
   PAS_chr1-4_0685_translocate_2 -> PAS_chr1-4_0685_translocate_3  (cytoplasm)

11431. PAS_chr1-4_0696_Post_translation_PSTA_sec_RAC_complex
   PAS_chr1-4_0696_peptide -> PAS_chr1-4_0696_translocate_1  (cytoplasm)

11432. PAS_chr1-4_0696_Post_translation_PSTA_sec_Ssa1_Ydj1_Snl1_complex
   H2O + ATP + PAS_chr1-4_0696_translocate_1 -> H+ + Phosphate + ADP + PAS_chr1-4_0696_translocate_2  (cytoplasm)

11433. PAS_chr1-4_0696_Post_translation_PSTA_sec_SEC61SEC63C_complex
   PAS_chr1-4_0696_translocate_2 -> PAS_chr1-4_0696_translocate_3  (cytoplasm)

11434. PAS_chr1-4_0697 folding into c
   PAS_chr1-4_0697_peptide -> PAS_chr1-4_0697_folding  (cytoplasm)

11435. PAS_chr1-4_0697 Misfolding
   PAS_chr1-4_0697_folding -> PAS_chr1-4_0697_misfolding  (cytoplasm)

11436. PAS_chr1-4_0697 Misfolding
   PAS_chr1-4_0697_misfolding -> PAS_chr1-4_0697_subunit  (cytoplasm)

11437. r_PAS_chr1-4_0697_subunit_degradation
   265 H2O + 265 ATP + PAS_chr1-4_0697_subunit -> 265 H+ + 265 Phosphate + 8 L-Glutamine + 13 L-Glutamate + 265 ADP + 4 L-Methionine + 14 L-Serine + 8 L-Alanine + 11 L-Aspartate + 16 Glycine + 16 L-Asparagine + 10 L-Arginine + 3 L-Tryptophan + 7 L-Phenylalanine + 13 L-Lysine + 4 L-Tyrosine + 10 L-Threonine + L-Cysteine + 24 L-Leucine + 2 L-Histidine + 16 L-Valine + 7 L-Proline + 18 L-Isoleucine  (cytoplasm)

11438. PAS_chr2-1_0011 folding into c
   PAS_chr2-1_0011_peptide -> PAS_chr2-1_0011_folding  (cytoplasm)

11439. PAS_chr2-1_0011 Misfolding
   PAS_chr2-1_0011_folding -> PAS_chr2-1_0011_misfolding  (cytoplasm)

11440. PAS_chr2-1_0011 Misfolding
   PAS_chr2-1_0011_misfolding -> PAS_chr2-1_0011_subunit  (cytoplasm)

11441. r_PAS_chr2-1_0011_subunit_degradation
   865 H2O + 865 ATP + PAS_chr2-1_0011_subunit -> 865 H+ + 865 Phosphate + 22 L-Glutamine + 47 L-Glutamate + 865 ADP + 8 L-Methionine + 62 L-Serine + 29 L-Alanine + 45 L-Aspartate + 44 Glycine + 30 L-Asparagine + 26 L-Arginine + 5 L-Tryptophan + 28 L-Phenylalanine + 56 L-Lysine + 17 L-Tyrosine + 33 L-Threonine + 8 L-Cysteine + 80 L-Leucine + 18 L-Histidine + 37 L-Valine + 23 L-Proline + 49 L-Isoleucine  (cytoplasm)

11442. PAS_chr2-1_0014 folding into c
   PAS_chr2-1_0014_peptide -> PAS_chr2-1_0014_folding  (cytoplasm)

11443. PAS_chr2-1_0014 Misfolding
   PAS_chr2-1_0014_folding -> PAS_chr2-1_0014_misfolding  (cytoplasm)

11444. PAS_chr2-1_0014 Misfolding
   PAS_chr2-1_0014_misfolding -> PAS_chr2-1_0014_subunit  (cytoplasm)

11445. r_PAS_chr2-1_0014_subunit_degradation
   542 H2O + 542 ATP + PAS_chr2-1_0014_subunit -> 542 H+ + 542 Phosphate + 16 L-Glutamine + 31 L-Glutamate + 542 ADP + 2 L-Methionine + 29 L-Serine + 28 L-Alanine + 30 L-Aspartate + 31 Glycine + 12 L-Asparagine + 24 L-Arginine + 7 L-Tryptophan + 28 L-Phenylalanine + 30 L-Lysine + 9 L-Tyrosine + 18 L-Threonine + L-Cysteine + 34 L-Leucine + 13 L-Histidine + 23 L-Valine + 29 L-Proline + 23 L-Isoleucine  (cytoplasm)

11446. PAS_chr2-1_0016 folding into c
   PAS_chr2-1_0016_peptide -> PAS_chr2-1_0016_folding  (cytoplasm)

11447. PAS_chr2-1_0016 Misfolding
   PAS_chr2-1_0016_folding -> PAS_chr2-1_0016_misfolding  (cytoplasm)

11448. PAS_chr2-1_0016 Misfolding
   PAS_chr2-1_0016_misfolding -> PAS_chr2-1_0016_subunit  (cytoplasm)

11449. r_PAS_chr2-1_0016_subunit_degradation
   296 H2O + 296 ATP + PAS_chr2-1_0016_subunit -> 296 H+ + 296 Phosphate + 6 L-Glutamine + 14 L-Glutamate + 296 ADP + 3 L-Methionine + 16 L-Serine + 16 L-Alanine + 14 L-Aspartate + 19 Glycine + 13 L-Asparagine + 3 L-Arginine + 5 L-Tryptophan + 11 L-Phenylalanine + 16 L-Lysine + 6 L-Tyrosine + 13 L-Threonine + 3 L-Cysteine + 21 L-Leucine + 6 L-Histidine + 18 L-Valine + 14 L-Proline + 12 L-Isoleucine  (cytoplasm)

11450. PAS_chr2-1_0037 folding into c
   PAS_chr2-1_0037_peptide -> PAS_chr2-1_0037_folding  (cytoplasm)

11451. PAS_chr2-1_0037 Misfolding
   PAS_chr2-1_0037_folding -> PAS_chr2-1_0037_misfolding  (cytoplasm)

11452. PAS_chr2-1_0037 Misfolding
   PAS_chr2-1_0037_misfolding -> PAS_chr2-1_0037_subunit  (cytoplasm)

11453. r_PAS_chr2-1_0037_subunit_degradation
   397 H2O + 397 ATP + PAS_chr2-1_0037_subunit -> 397 H+ + 397 Phosphate + 12 L-Glutamine + 25 L-Glutamate + 397 ADP + 7 L-Methionine + 11 L-Serine + 19 L-Alanine + 14 L-Aspartate + 36 Glycine + 8 L-Asparagine + 14 L-Arginine + 5 L-Tryptophan + 13 L-Phenylalanine + 22 L-Lysine + 12 L-Tyrosine + 21 L-Threonine + 4 L-Cysteine + 28 L-Leucine + 3 L-Histidine + 24 L-Valine + 13 L-Proline + 16 L-Isoleucine  (cytoplasm)

11454. PAS_chr2-1_0047 folding into c
   PAS_chr2-1_0047_peptide -> PAS_chr2-1_0047_folding  (cytoplasm)

11455. PAS_chr2-1_0047 Misfolding
   PAS_chr2-1_0047_folding -> PAS_chr2-1_0047_misfolding  (cytoplasm)

11456. PAS_chr2-1_0047 Misfolding
   PAS_chr2-1_0047_misfolding -> PAS_chr2-1_0047_subunit  (cytoplasm)

11457. r_PAS_chr2-1_0047_subunit_degradation
   195 H2O + 195 ATP + PAS_chr2-1_0047_subunit -> 195 H+ + 195 Phosphate + 3 L-Glutamine + 16 L-Glutamate + 195 ADP + 6 L-Methionine + 10 L-Serine + 11 L-Alanine + 7 L-Aspartate + 17 Glycine + 6 L-Asparagine + 5 L-Arginine + L-Tryptophan + 4 L-Phenylalanine + 12 L-Lysine + 4 L-Tyrosine + 7 L-Threonine + 5 L-Cysteine + 13 L-Leucine + 3 L-Histidine + 9 L-Valine + 4 L-Proline + 8 L-Isoleucine  (cytoplasm)

11458. PAS_chr2-1_0049_Post_translation_PSTA_sec_RAC_complex
   PAS_chr2-1_0049_peptide -> PAS_chr2-1_0049_translocate_1  (cytoplasm)

11459. PAS_chr2-1_0049_Post_translation_PSTA_sec_Ssa1_Ydj1_Snl1_complex
   H2O + ATP + PAS_chr2-1_0049_translocate_1 -> H+ + Phosphate + ADP + PAS_chr2-1_0049_translocate_2  (cytoplasm)

11460. PAS_chr2-1_0049_Post_translation_PSTA_sec_SEC61SEC63C_complex
   PAS_chr2-1_0049_translocate_2 -> PAS_chr2-1_0049_translocate_3  (cytoplasm)

11461. PAS_chr2-1_0055_Post_translation_PSTA_sec_RAC_complex
   PAS_chr2-1_0055_peptide -> PAS_chr2-1_0055_translocate_1  (cytoplasm)

11462. PAS_chr2-1_0055_Post_translation_PSTA_sec_Ssa1_Ydj1_Snl1_complex
   H2O + ATP + PAS_chr2-1_0055_translocate_1 -> H+ + Phosphate + ADP + PAS_chr2-1_0055_translocate_2  (cytoplasm)

11463. PAS_chr2-1_0055_Post_translation_PSTA_sec_SEC61SEC63C_complex
   PAS_chr2-1_0055_translocate_2 -> PAS_chr2-1_0055_translocate_3  (cytoplasm)

11464. PAS_chr2-1_0055_OG_EROG_Pmt2p_Pmt5p_Pmt1p_Pmt6p_Pmt4p_complex ER O-glycosylation
   Dolichyl phosphate D-mannose + PAS_chr2-1_0055 -> Dolichyl phosphate + PAS_chr2-1_0055_OG_M1  (endoplasmic reticulum)

11465. PAS chr2-1 0055 OG M1 ERAD misfold sec Kar2p complex
   18 ATP + 18 H2O + PAS_chr2-1_0055_OG_M1 -> 18 ADP + 18 Phosphate + 18 H+ + PAS_chr2-1_0055_OG_M1_misf  (endoplasmic reticulum)

11466. PAS chr2-1 0055 OG M1 ERAD2B
   PAS_chr2-1_0055_OG_M1_misf -> PAS_chr2-1_0055_OG_M1_misf_G1  (endoplasmic reticulum)

11467. PAS_chr2-1_0055_OG_M1_ER no real function3
   PAS_chr2-1_0055_OG_M1_misf_G1 -> PAS_chr2-1_0055_OG_M1_misf_G2  (endoplasmic reticulum)

11468. PAS_chr2-1_0055_OG_M1_ER no real function4
   PAS_chr2-1_0055_OG_M1_misf_G2 -> PAS_chr2-1_0055_OG_M1_misf_G3  (endoplasmic reticulum)

11469. PAS chr2-1 0055 OG M1 GPImisfoldII
   PAS_chr2-1_0055_OG_M1_misf_G3 -> PAS_chr2-1_0055_OG_M1_misf_G4  (endoplasmic reticulum)

11470. PAS_chr2-1_0055_OG_M1_Survaliancecplx formation of misfoled protein_Yos9p_Hrd3p_Hrd1p_Usa1p_Der1p
   PAS_chr2-1_0055_OG_M1_misf_G4 -> PAS_chr2-1_0055_OG_M1_misf_G5  (endoplasmic reticulum)

11471. PAS chr2-1 0055 OG M1 cycle accumulation
   PAS_chr2-1_0055_OG_M1_misf -> PAS_chr2-1_0055_OG_M1_misf2  (endoplasmic reticulum)

11472. PAS chr2-1 0055 OG M1 cycle accumulation sec acc kar2p complex
   180 ATP + 180 H2O + PAS_chr2-1_0055_OG_M1_misf2 -> 180 ADP + 180 Phosphate + 180 H+ + PAS_chr2-1_0055_OG_M1_misfolding_acc  (endoplasmic reticulum)

11473. PAS_chr2-1_0055_OG_M1_COPII_TransM_ERGL1B_sec_Sec12p_Sar1p_Sec23p_Sec24p_Bet1p_Bos1p_complex Pre budding complex forming for soluble proteins
   H2O + GTP + PAS_chr2-1_0055_OG_M1 -> Phosphate + H+ + GDP + PAS_chr2-1_0055_OG_M1_COP_coated  (endoplasmic reticulum)

11474. PAS_chr2-1_0055_OG_M1_COPII_TransM_ERGL1B_sec_Sec12p_Sar1p_Shl23p_Lst1p_Bet1p_Bos1p_complex Pre budding complex forming for soluble proteins
   H2O + GTP + PAS_chr2-1_0055_OG_M1 -> Phosphate + H+ + GDP + PAS_chr2-1_0055_OG_M1_COP_coated  (endoplasmic reticulum)

11475. PAS_chr2-1_0057_Post_translation_PSTA_sec_RAC_complex
   PAS_chr2-1_0057_peptide -> PAS_chr2-1_0057_translocate_1  (cytoplasm)

11476. PAS_chr2-1_0057_Post_translation_PSTA_sec_Ssa1_Ydj1_Snl1_complex
   H2O + ATP + PAS_chr2-1_0057_translocate_1 -> H+ + Phosphate + ADP + PAS_chr2-1_0057_translocate_2  (cytoplasm)

11477. PAS_chr2-1_0057_Post_translation_PSTA_sec_SEC61SEC63C_complex
   PAS_chr2-1_0057_translocate_2 -> PAS_chr2-1_0057_translocate_3  (cytoplasm)

11478. PAS_chr2-1_0060 folding into c
   PAS_chr2-1_0060_peptide -> PAS_chr2-1_0060_folding  (cytoplasm)

11479. PAS_chr2-1_0060 Misfolding
   PAS_chr2-1_0060_folding -> PAS_chr2-1_0060_misfolding  (cytoplasm)

11480. PAS_chr2-1_0060 Misfolding
   PAS_chr2-1_0060_misfolding -> PAS_chr2-1_0060_subunit  (cytoplasm)

11481. r_PAS_chr2-1_0060_subunit_degradation
   301 H2O + 301 ATP + PAS_chr2-1_0060_subunit -> 301 H+ + 301 Phosphate + 16 L-Glutamine + 18 L-Glutamate + 301 ADP + 7 L-Methionine + 19 L-Serine + 11 L-Alanine + 14 L-Aspartate + 11 Glycine + 12 L-Asparagine + 7 L-Arginine + 2 L-Tryptophan + 17 L-Phenylalanine + 13 L-Lysine + 3 L-Tyrosine + 16 L-Threonine + 2 L-Cysteine + 20 L-Leucine + 6 L-Histidine + 13 L-Valine + 13 L-Proline + 13 L-Isoleucine  (cytoplasm)

11482. PAS_chr2-1_0065_Post_translation_PSTA_sec_RAC_complex
   PAS_chr2-1_0065_peptide -> PAS_chr2-1_0065_translocate_1  (cytoplasm)

11483. PAS_chr2-1_0065_Post_translation_PSTA_sec_Ssa1_Ydj1_Snl1_complex
   H2O + ATP + PAS_chr2-1_0065_translocate_1 -> H+ + Phosphate + ADP + PAS_chr2-1_0065_translocate_2  (cytoplasm)

11484. PAS_chr2-1_0065_Post_translation_PSTA_sec_SEC61SEC63C_complex
   PAS_chr2-1_0065_translocate_2 -> PAS_chr2-1_0065_translocate_3  (cytoplasm)

11485. PAS_chr2-1_0067 folding into c
   PAS_chr2-1_0067_peptide -> PAS_chr2-1_0067_folding  (cytoplasm)

11486. PAS_chr2-1_0067 Misfolding
   PAS_chr2-1_0067_folding -> PAS_chr2-1_0067_misfolding  (cytoplasm)

11487. PAS_chr2-1_0067 Misfolding
   PAS_chr2-1_0067_misfolding -> PAS_chr2-1_0067_subunit  (cytoplasm)

11488. r_PAS_chr2-1_0067_subunit_degradation
   508 H2O + 508 ATP + PAS_chr2-1_0067_subunit -> 508 H+ + 508 Phosphate + 18 L-Glutamine + 40 L-Glutamate + 508 ADP + 8 L-Methionine + 34 L-Serine + 22 L-Alanine + 19 L-Aspartate + 28 Glycine + 16 L-Asparagine + 12 L-Arginine + 2 L-Tryptophan + 15 L-Phenylalanine + 36 L-Lysine + 10 L-Tyrosine + 24 L-Threonine + 3 L-Cysteine + 40 L-Leucine + 8 L-Histidine + 24 L-Valine + 15 L-Proline + 18 L-Isoleucine  (cytoplasm)

11489. PAS_chr2-1_0072_Post_translation_PSTA_sec_RAC_complex
   PAS_chr2-1_0072_peptide -> PAS_chr2-1_0072_translocate_1  (cytoplasm)

11490. PAS_chr2-1_0072_Post_translation_PSTA_sec_Ssa1_Ydj1_Snl1_complex
   H2O + ATP + PAS_chr2-1_0072_translocate_1 -> H+ + Phosphate + ADP + PAS_chr2-1_0072_translocate_2  (cytoplasm)

11491. PAS_chr2-1_0072_Post_translation_PSTA_sec_SEC61SEC63C_complex
   PAS_chr2-1_0072_translocate_2 -> PAS_chr2-1_0072_translocate_3  (cytoplasm)

11492. PAS_chr2-1_0093 folding into c
   PAS_chr2-1_0093_peptide -> PAS_chr2-1_0093_folding  (cytoplasm)

11493. PAS_chr2-1_0093 Misfolding
   PAS_chr2-1_0093_folding -> PAS_chr2-1_0093_misfolding  (cytoplasm)

11494. PAS_chr2-1_0093 Misfolding
   PAS_chr2-1_0093_misfolding -> PAS_chr2-1_0093_subunit  (cytoplasm)

11495. r_PAS_chr2-1_0093_subunit_degradation
   574 H2O + 574 ATP + PAS_chr2-1_0093_subunit -> 574 H+ + 574 Phosphate + 8 L-Glutamine + 29 L-Glutamate + 574 ADP + 3 L-Methionine + 33 L-Serine + 24 L-Alanine + 22 L-Aspartate + 34 Glycine + 28 L-Asparagine + 13 L-Arginine + 2 L-Tryptophan + 22 L-Phenylalanine + 36 L-Lysine + 18 L-Tyrosine + 25 L-Threonine + L-Cysteine + 40 L-Leucine + 7 L-Histidine + 26 L-Valine + 17 L-Proline + 55 L-Isoleucine  (cytoplasm)

11496. PAS_chr2-1_0101 folding into c
   PAS_chr2-1_0101_peptide -> PAS_chr2-1_0101_folding  (cytoplasm)

11497. PAS_chr2-1_0101 Misfolding
   PAS_chr2-1_0101_folding -> PAS_chr2-1_0101_misfolding  (cytoplasm)

11498. PAS_chr2-1_0101 Misfolding
   PAS_chr2-1_0101_misfolding -> PAS_chr2-1_0101_subunit  (cytoplasm)

11499. r_PAS_chr2-1_0101_subunit_degradation
   452 H2O + 452 ATP + PAS_chr2-1_0101_subunit -> 452 H+ + 452 Phosphate + 16 L-Glutamine + 20 L-Glutamate + 452 ADP + 8 L-Methionine + 28 L-Serine + 15 L-Alanine + 30 L-Aspartate + 15 Glycine + 17 L-Asparagine + 13 L-Arginine + 3 L-Tryptophan + 18 L-Phenylalanine + 31 L-Lysine + 11 L-Tyrosine + 20 L-Threonine + 5 L-Cysteine + 37 L-Leucine + 9 L-Histidine + 23 L-Valine + 6 L-Proline + 24 L-Isoleucine  (cytoplasm)

11500. PAS_chr2-1_0103 signal peptide recognition
   PAS_chr2-1_0103_peptide -> PAS_chr2-1_0103_translocate_1  (cytoplasm)

11501. PAS_chr2-1_0103 signal peptide recognition
   PAS_chr2-1_0103_translocate_1 -> PAS_chr2-1_0103_translocate_2  (cytoplasm)

11502. Biding of PAS_chr2-1_0103-SRPC-SRC to the translocator SEC61C SRCPC and SRC dissociation
   2 H2O + 2 GTP + PAS_chr2-1_0103_translocate_2 -> H+ + 2 Phosphate + 2 GDP + PAS_chr2-1_0103_translocate_3  (cytoplasm)

11503. Biding of PAS_chr2-1_0103-SRPC-SRC to the translocator SEC61C alternative SRCPC and SRC dissociation
   2 H2O + 2 GTP + PAS_chr2-1_0103_translocate_2 -> H+ + 2 Phosphate + 2 GDP + PAS_chr2-1_0103_translocate_3  (cytoplasm)

11504. PAS_chr2-1_0107 folding into c
   PAS_chr2-1_0107_peptide -> PAS_chr2-1_0107_folding  (cytoplasm)

11505. PAS_chr2-1_0107 Misfolding
   PAS_chr2-1_0107_folding -> PAS_chr2-1_0107_misfolding  (cytoplasm)

11506. PAS_chr2-1_0107 Misfolding
   PAS_chr2-1_0107_misfolding -> PAS_chr2-1_0107_subunit  (cytoplasm)

11507. r_PAS_chr2-1_0107_subunit_degradation
   579 H2O + 579 ATP + PAS_chr2-1_0107_subunit -> 579 H+ + 579 Phosphate + 18 L-Glutamine + 34 L-Glutamate + 579 ADP + 8 L-Methionine + 32 L-Serine + 31 L-Alanine + 23 L-Aspartate + 27 Glycine + 20 L-Asparagine + 19 L-Arginine + 7 L-Tryptophan + 32 L-Phenylalanine + 30 L-Lysine + 14 L-Tyrosine + 22 L-Threonine + 8 L-Cysteine + 38 L-Leucine + 11 L-Histidine + 25 L-Valine + 23 L-Proline + 25 L-Isoleucine  (cytoplasm)

11508. PAS_chr2-1_0110 folding into c
   PAS_chr2-1_0110_peptide -> PAS_chr2-1_0110_folding  (cytoplasm)

11509. PAS_chr2-1_0110 Misfolding
   PAS_chr2-1_0110_folding -> PAS_chr2-1_0110_misfolding  (cytoplasm)

11510. PAS_chr2-1_0110 Misfolding
   PAS_chr2-1_0110_misfolding -> PAS_chr2-1_0110_subunit  (cytoplasm)

11511. r_PAS_chr2-1_0110_subunit_degradation
   583 H2O + 583 ATP + PAS_chr2-1_0110_subunit -> 583 H+ + 583 Phosphate + 15 L-Glutamine + 38 L-Glutamate + 583 ADP + 13 L-Methionine + 35 L-Serine + 22 L-Alanine + 30 L-Aspartate + 20 Glycine + 19 L-Asparagine + 28 L-Arginine + 7 L-Tryptophan + 12 L-Phenylalanine + 32 L-Lysine + 24 L-Tyrosine + 20 L-Threonine + 5 L-Cysteine + 39 L-Leucine + 7 L-Histidine + 29 L-Valine + 17 L-Proline + 38 L-Isoleucine  (cytoplasm)

11512. PAS_chr2-1_0115 folding into c
   PAS_chr2-1_0115_peptide -> PAS_chr2-1_0115_folding  (cytoplasm)

11513. PAS_chr2-1_0115 Misfolding
   PAS_chr2-1_0115_folding -> PAS_chr2-1_0115_misfolding  (cytoplasm)

11514. PAS_chr2-1_0115 Misfolding
   PAS_chr2-1_0115_misfolding -> PAS_chr2-1_0115_subunit  (cytoplasm)

11515. r_PAS_chr2-1_0115_subunit_degradation
   705 H2O + 705 ATP + PAS_chr2-1_0115_subunit -> 705 H+ + 705 Phosphate + 15 L-Glutamine + 29 L-Glutamate + 705 ADP + 8 L-Methionine + 32 L-Serine + 35 L-Alanine + 35 L-Aspartate + 35 Glycine + 19 L-Asparagine + 37 L-Arginine + 9 L-Tryptophan + 32 L-Phenylalanine + 33 L-Lysine + 23 L-Tyrosine + 29 L-Threonine + 7 L-Cysteine + 55 L-Leucine + 13 L-Histidine + 33 L-Valine + 39 L-Proline + 26 L-Isoleucine  (cytoplasm)

11516. PAS_chr2-1_0121 folding into c
   PAS_chr2-1_0121_peptide -> PAS_chr2-1_0121_folding  (cytoplasm)

11517. PAS_chr2-1_0121 Misfolding
   PAS_chr2-1_0121_folding -> PAS_chr2-1_0121_misfolding  (cytoplasm)

11518. PAS_chr2-1_0121 Misfolding
   PAS_chr2-1_0121_misfolding -> PAS_chr2-1_0121_subunit  (cytoplasm)

11519. r_PAS_chr2-1_0121_subunit_degradation
   274 H2O + 274 ATP + PAS_chr2-1_0121_subunit -> 274 H+ + 274 Phosphate + 10 L-Glutamine + 20 L-Glutamate + 274 ADP + 4 L-Methionine + 14 L-Serine + 14 L-Alanine + 8 L-Aspartate + 16 Glycine + 11 L-Asparagine + 10 L-Arginine + 2 L-Tryptophan + 4 L-Phenylalanine + 18 L-Lysine + 3 L-Tyrosine + 4 L-Threonine + L-Cysteine + 22 L-Leucine + 6 L-Histidine + 12 L-Valine + 8 L-Proline + 25 L-Isoleucine  (cytoplasm)

11520. PAS_chr2-1_0129_Post_translation_PSTA_sec_RAC_complex
   PAS_chr2-1_0129_peptide -> PAS_chr2-1_0129_translocate_1  (cytoplasm)

11521. PAS_chr2-1_0129_Post_translation_PSTA_sec_Ssa1_Ydj1_Snl1_complex
   H2O + ATP + PAS_chr2-1_0129_translocate_1 -> H+ + Phosphate + ADP + PAS_chr2-1_0129_translocate_2  (cytoplasm)

11522. PAS_chr2-1_0129_Post_translation_PSTA_sec_SEC61SEC63C_complex
   PAS_chr2-1_0129_translocate_2 -> PAS_chr2-1_0129_translocate_3  (cytoplasm)

11523. PAS_chr2-1_0129_OG_EROG_Pmt2p_Pmt5p_Pmt1p_Pmt6p_Pmt4p_complex ER O-glycosylation
   Dolichyl phosphate D-mannose + PAS_chr2-1_0129 -> Dolichyl phosphate + PAS_chr2-1_0129_OG_M1  (endoplasmic reticulum)

11524. PAS chr2-1 0129 OG M1 ERAD misfold sec Kar2p complex
   15 ATP + 15 H2O + PAS_chr2-1_0129_OG_M1 -> 15 ADP + 15 Phosphate + 15 H+ + PAS_chr2-1_0129_OG_M1_misf  (endoplasmic reticulum)